Cardiolipin Biosynthesis CL(a-13:0/18:2(9Z,11Z)/18:2(9Z,11Z)/i-19:0) (SMP0043335, PW044239)

Organism: Homo sapiens
Category: Disease

Description
Cardiolipin (CL) is an important component of the inner mitochondrial membrane where it constitutes about 20% of the total lipid composition. It is essential for the optimal function of numerous enzymes that are involved in mitochondrial energy metabolism. (Wikipedia) Cardiolipin biosynthesis occurs mainly in the mitochondria, but there also exists an alternative synthesis route for CDP-diacylglycerol that takes place in the endoplasmic reticulum. This second route may supplement this pathway. All membrane-localized enzymes are coloured dark green in the image. First, dihydroxyacetone phosphate (or glycerone phosphate) from glycolysis is used by the cytosolic enzyme glycerol-3-phosphate dehydrogenase [NAD(+)] to synthesize sn-glycerol 3-phosphate. Second, the mitochondrial outer membrane enzyme glycerol-3-phosphate acyltransferase esterifies an acyl-group to the sn-1 position of sn-glycerol 3-phosphate to form 1-acyl-sn-glycerol 3-phosphate (lysophosphatidic acid or LPA). Third, the enzyme 1-acyl-sn-glycerol-3-phosphate acyltransferase converts LPA into phosphatidic acid (PA or 1,2-diacyl-sn-glycerol 3-phosphate) by esterifying an acyl-group to the sn-2 position of the glycerol backbone. PA is then transferred to the inner mitochondrial membrane to continue cardiolipin synthesis. Fourth, magnesium-dependent phosphatidate cytidylyltransferase catalyzes the conversion of PA into CDP-diacylglycerol. Fifth, CDP-diacylglycerol--glycerol-3-phosphate 3-phosphatidyltransferase synthesizes phosphatidylglycerophosphate (PGP). Sixth, phosphatidylglycerophosphatase and protein-tyrosine phosphatase dephosphorylates PGP to form phosphatidylglycerol (PG). Last, cardiolipin synthase catalyzes the synthesis of cardiolipin by transferring a phosphatidyl group from a second CDP-diacylglycerol to PG. It requires a divalent metal cation cofactor. Newly synthesized cardiolipins undergo remodeling, a process carried out by the enzyme tafazzin. A mutated tafazzin gene disrupts this post-synthetic remodeling and causes Barth syndrome (BTHS), an X-linked human disease (PMID: 16973164). BTHS patients seem to lack acyl specificity and consequently, many potential cardiolipin species can exist (PMID: 16226238).

Steps
1. NADH + Dihydroxyacetone phosphate + Hydrogen Ion => NAD + Glycerol 3-phosphate; enzyme: Glycerol-3-phosphate dehydrogenase [NAD(+)], cytoplasmic (GPD1)
2. Anteisotridecanoyl-CoA + Glycerol 3-phosphate => Coenzyme A + LPA(a-13:0/0:0); enzyme: Glycerol-3-phosphate acyltransferase 1, mitochondrial (GPAM)
3. LPA(a-13:0/0:0) + (9Z,11Z)-Octadecadienoyl-CoA => Coenzyme A + PA(a-13:0/18:2(9Z,11Z)); enzyme: 1-acyl-sn-glycerol-3-phosphate acyltransferase epsilon (AGPAT5)
4. Cytidine triphosphate + PA(a-13:0/18:2(9Z,11Z)) => CDP-DG(a-13:0/18:2(9Z,11Z)) + Pyrophosphate; enzyme: Phosphatidate cytidylyltransferase 2 (CDS2); EC 2.7.7.41
5. CDP-DG(a-13:0/18:2(9Z,11Z)) + Glycerol 3-phosphate => Cytidine monophosphate + PGP(a-13:0/18:2(9Z,11Z)); enzyme: CDP-diacylglycerol--glycerol-3-phosphate 3-phosphatidyltransferase, mitochondrial (PGS1); EC 2.7.8.5
6. Water + PGP(a-13:0/18:2(9Z,11Z)) => PG(a-13:0/18:2(9Z,11Z)) + Phosphate; enzyme: Phosphatidylglycerophosphatase and protein-tyrosine phosphatase 1 (PTPMT1)
7. PG(a-13:0/18:2(9Z,11Z)) + CDP-DG(18:2(9Z,11Z)/i-19:0) => Cytidine monophosphate + CL(a-13:0/18:2(9Z,11Z)/18:2(9Z,11Z)/i-19:0); enzyme: Cardiolipin synthase (CRLS1)

Linked pathways
Glycolysis via Dihydroxyacetone phosphate

Proteins
Phosphatidate cytidylyltransferase 2 (CDS2, O95674); Cardiolipin synthase (CRLS1, Q9UJA2); CDP-diacylglycerol--glycerol-3-phosphate 3-phosphatidyltransferase, mitochondrial (PGS1, Q32NB8); Glycerol-3-phosphate acyltransferase 1, mitochondrial (GPAM, Q9HCL2); Glycerol-3-phosphate dehydrogenase [NAD(+)], cytoplasmic (GPD1, P21695); Phosphatidylglycerophosphatase and protein-tyrosine phosphatase 1 (PTPMT1, Q8WUK0); 1-acyl-sn-glycerol-3-phosphate acyltransferase epsilon (AGPAT5, Q9NUQ2)

Metabolites
(9Z,11Z)-Octadecadienoyl-CoA; Anteisotridecanoyl-CoA; CDP-DG(18:2(9Z,11Z)/i-19:0); CDP-DG(a-13:0/18:2(9Z,11Z)); CL(a-13:0/18:2(9Z,11Z)/18:2(9Z,11Z)/i-19:0); Coenzyme A; Cytidine monophosphate; Cytidine triphosphate; Dihydroxyacetone phosphate; Glycerol 3-phosphate; Hydrogen Ion; LPA(a-13:0/0:0); NAD; NADH; PA(a-13:0/18:2(9Z,11Z)); PG(a-13:0/18:2(9Z,11Z)); PGP(a-13:0/18:2(9Z,11Z)); Phosphate; Pyrophosphate; Water

References
PMID 16678169, PMID 21173190, PMID 22409430, PMID 18238778, PMID 16460752, PMID 24549054, PMID 7772607, PMID 14702039, PMID 17974005